One subsystem of Paenibacillus_graminis_C4D1M (opencobra/cobratoolbox), a genome-scale metabolic model of Paenibacillus graminis: 158 reactions and 64 genes (part 2 of 2).

85. 14-methyl-3-hydroxy-hexa-decanoyl-ACP hydro-lyase
   14-methyl-3-hydroxy-hexa-decanoyl-ACP → Water + 14-methyl-trans-hexa-dec-2-enoyl-ACP  (cytosol)
   Genes: unknown gene

86. 14mtpalm2eACP[c][e]:nad[c]P+ oxidoreductase (A-specific)
   proton + Nicotinamide adenine dinucleotide phosphate - reduced + 14-methyl-trans-hexa-dec-2-enoyl-ACP → Nicotinamide adenine dinucleotide phosphate + 14-methyl-hexa-decanoyl-ACP  (cytosol)
   Genes: g.1267.peg.6780 or g.1267.peg.1314 or g.1267.peg.5213 or g.1267.peg.2676

87. 14-methyl-trans-hexa-dec-2-enoyl-ACPNAD+ oxidoreductase (A-specific)
   proton + Nicotinamide adenine dinucleotide - reduced + 14-methyl-trans-hexa-dec-2-enoyl-ACP → Nicotinamide adenine dinucleotide + 14-methyl-hexa-decanoyl-ACP  (cytosol)
   Genes: g.1267.peg.4079

88. 12-methyl-trans-tetra-dec-2-enoyl-ACPNAD+ oxidoreductase (A-specific)
   proton + Nicotinamide adenine dinucleotide - reduced + 12-methyl-trans-tetra-dec-2-enoyl-ACP → Nicotinamide adenine dinucleotide + 12-methyl-tetra-decanoyl-ACP  (cytosol)
   Genes: g.1267.peg.4079

89. 10-methyl-trans-dodec-2-enoyl-ACPNAD+ oxidoreductase (A-specific)
   proton + Nicotinamide adenine dinucleotide - reduced + 10-methyl-trans-dodec-2-enoyl-ACP → Nicotinamide adenine dinucleotide + 10-methyl-dodecanoyl-ACP  (cytosol)
   Genes: g.1267.peg.4079

90. 8-methyl-trans-dec-2-enoyl-ACPNAD+ oxidoreductase (A-specific)
   proton + Nicotinamide adenine dinucleotide - reduced + 8-methyl-trans-dec-2-enoyl-ACP → Nicotinamide adenine dinucleotide + 8-methyl-decanoyl-ACP  (cytosol)
   Genes: g.1267.peg.4079

91. 6-methyl-trans-oct-2-enoyl-ACPNAD+ oxidoreductase (A-specific)
   proton + Nicotinamide adenine dinucleotide - reduced + 6-methyl-trans-oct-2-enoyl-ACP → Nicotinamide adenine dinucleotide + 6-methyl-octanoyl-ACP  (cytosol)
   Genes: g.1267.peg.4079

92. 4-methyl-trans-hex-2-enoyl-ACPNAD+ oxidoreductase (A-specific)
   proton + Nicotinamide adenine dinucleotide - reduced + 4-methyl-trans-hex-2-enoyl-ACP → Nicotinamide adenine dinucleotide + 4-methyl-hexanoyl-ACP  (cytosol)
   Genes: g.1267.peg.4079

93. 10mtundec2eACP[c][e]:nad[c]P+ oxidoreductase (A-specific)
   proton + Nicotinamide adenine dinucleotide phosphate - reduced + 10-methyl-trans-undec-2-enoyl-ACP → Nicotinamide adenine dinucleotide phosphate + 10-methyl-undecanoyl-ACP  (cytosol)
   Genes: g.1267.peg.6780 or g.1267.peg.1314 or g.1267.peg.2676 or g.1267.peg.5213

94. 10-methyl-undecanoyl-ACPmalonyl-[acyl-carrier-protein] C-acyltransferase (decarboxylating)
   proton + Malonyl-[acyl-carrier protein] + 10-methyl-undecanoyl-ACP → acyl carrier protein + carbon dioxide + 12-methyl-3-oxo-tridecanoyl-ACP  (cytosol)
   Genes: (g.1267.peg.3989 or g.1267.peg.4761 or g.1267.peg.2043 or g.1267.peg.3456 or g.1267.peg.4356) and g.1267.peg.4895

95. 12-methyl-3-oxo-tridecanoyl-ACPNADP+ oxidoreductase
   proton + Nicotinamide adenine dinucleotide phosphate - reduced + 12-methyl-3-oxo-tridecanoyl-ACP ⇌ Nicotinamide adenine dinucleotide phosphate + 12-methyl-3-hydroxy-tridecanoyl-ACP  (cytosol)
   Genes: g.1267.peg.4758 or g.1267.peg.5507 or g.1267.peg.4372 or g.1267.peg.6751 or g.1267.peg.16 or g.1267.peg.3961 or g.1267.peg.2451 or g.1267.peg.3491 or g.1267.peg.3202 or g.1267.peg.4285 or g.1267.peg.4172 or g.1267.peg.2246 or g.1267.peg.3049 or g.1267.peg.4939 or g.1267.peg.5703 or g.1267.peg.1009 or g.1267.peg.1735 or g.1267.peg.1872 or g.1267.peg.2650 or g.1267.peg.2619 or g.1267.peg.6554 or g.1267.peg.2991 or g.1267.peg.3388 or g.1267.peg.599 or g.1267.peg.6221 or g.1267.peg.4730 or g.1267.peg.1743

96. 10-methyl-trans-undec-2-enoyl-ACPNAD+ oxidoreductase (A-specific)
   proton + Nicotinamide adenine dinucleotide - reduced + 10-methyl-trans-undec-2-enoyl-ACP → Nicotinamide adenine dinucleotide + 10-methyl-undecanoyl-ACP  (cytosol)
   Genes: g.1267.peg.4079

97. 12mttritec2eACP[c][e]:nad[c]P+ oxidoreductase (A-specific)
   proton + Nicotinamide adenine dinucleotide phosphate - reduced + 12-methyl-trans-tridec-2-enoyl-ACP → Nicotinamide adenine dinucleotide phosphate + 12-methyl-tridecanoyl-ACP  (cytosol)
   Genes: g.1267.peg.2676 or g.1267.peg.5213 or g.1267.peg.6780 or g.1267.peg.1314

98. 12-methyl-tridecanoyl-ACPmalonyl-[acyl-carrier-protein] C-acyltransferase (decarboxylating)
   proton + Malonyl-[acyl-carrier protein] + 12-methyl-tridecanoyl-ACP → acyl carrier protein + carbon dioxide + 14-methyl-3-oxo-pentadecanoyl-ACP  (cytosol)
   Genes: g.1267.peg.4895 and (g.1267.peg.2043 or g.1267.peg.4761 or g.1267.peg.3989 or g.1267.peg.4356 or g.1267.peg.3456)

99. 14-methyl-3-oxo-pentadecanoyl-ACPNADP+ oxidoreductase
   proton + Nicotinamide adenine dinucleotide phosphate - reduced + 14-methyl-3-oxo-pentadecanoyl-ACP ⇌ Nicotinamide adenine dinucleotide phosphate + 14-methyl-3-hydroxy-pentadecanoyl-ACP  (cytosol)
   Genes: g.1267.peg.5703 or g.1267.peg.4939 or g.1267.peg.1009 or g.1267.peg.3049 or g.1267.peg.1735 or g.1267.peg.1872 or g.1267.peg.2650 or g.1267.peg.2619 or g.1267.peg.6751 or g.1267.peg.4758 or g.1267.peg.5507 or g.1267.peg.4372 or g.1267.peg.4285 or g.1267.peg.2246 or g.1267.peg.4172 or g.1267.peg.16 or g.1267.peg.2451 or g.1267.peg.3491 or g.1267.peg.3961 or g.1267.peg.3202 or g.1267.peg.1743 or g.1267.peg.4730 or g.1267.peg.599 or g.1267.peg.2991 or g.1267.peg.6554 or g.1267.peg.3388 or g.1267.peg.6221

100. 12-methyl-trans-tridec-2-enoyl-ACPNAD+ oxidoreductase (A-specific)
   proton + Nicotinamide adenine dinucleotide - reduced + 12-methyl-trans-tridec-2-enoyl-ACP → Nicotinamide adenine dinucleotide + 12-methyl-tridecanoyl-ACP  (cytosol)
   Genes: g.1267.peg.4079

101. 14mtpentdec2eACP[c][e]:nad[c]P+ oxidoreductase (A-specific)
   proton + Nicotinamide adenine dinucleotide phosphate - reduced + 14-methyl-trans-pentadec-2-enoyl-ACP → Nicotinamide adenine dinucleotide phosphate + 14-methyl-pentadecanoyl-ACP  (cytosol)
   Genes: g.1267.peg.5213 or g.1267.peg.2676 or g.1267.peg.1314 or g.1267.peg.6780

102. 14-methyl-trans-pentadec-2-enoyl-ACPNAD+ oxidoreductase (A-specific)
   proton + Nicotinamide adenine dinucleotide - reduced + 14-methyl-trans-pentadec-2-enoyl-ACP → Nicotinamide adenine dinucleotide + 14-methyl-pentadecanoyl-ACP  (cytosol)
   Genes: g.1267.peg.4079

103. 4mtpent2eACP[c][e]:nad[c]P+ oxidoreductase (A-specific)
   proton + Nicotinamide adenine dinucleotide phosphate - reduced + 4-methyl-trans-pent-2-enoyl-ACP → Nicotinamide adenine dinucleotide phosphate + 4-methyl-pentanoyl-ACP  (cytosol)
   Genes: g.1267.peg.2676 or g.1267.peg.5213 or g.1267.peg.6780 or g.1267.peg.1314

104. 4-methyl-pentanoyl-ACPmalonyl-[acyl-carrier-protein] C-acyltransferase (decarboxylating)
   proton + Malonyl-[acyl-carrier protein] + 4-methyl-pentanoyl-ACP → acyl carrier protein + carbon dioxide + 6-methyl-3-oxo-heptanoyl-ACP  (cytosol)
   Genes: (g.1267.peg.3989 or g.1267.peg.2043 or g.1267.peg.4761 or g.1267.peg.4356 or g.1267.peg.3456) and g.1267.peg.4895

105. 6-methyl-3-oxo-heptanoyl-ACPNADP+ oxidoreductase
   proton + Nicotinamide adenine dinucleotide phosphate - reduced + 6-methyl-3-oxo-heptanoyl-ACP ⇌ Nicotinamide adenine dinucleotide phosphate + 6-methyl-3-hydroxy-heptanoyl-ACP  (cytosol)
   Genes: g.1267.peg.4939 or g.1267.peg.5703 or g.1267.peg.1009 or g.1267.peg.3049 or g.1267.peg.1735 or g.1267.peg.1872 or g.1267.peg.2650 or g.1267.peg.2619 or g.1267.peg.6751 or g.1267.peg.4758 or g.1267.peg.5507 or g.1267.peg.4372 or g.1267.peg.4285 or g.1267.peg.4172 or g.1267.peg.2246 or g.1267.peg.16 or g.1267.peg.3491 or g.1267.peg.2451 or g.1267.peg.3961 or g.1267.peg.3202 or g.1267.peg.1743 or g.1267.peg.4730 or g.1267.peg.599 or g.1267.peg.2991 or g.1267.peg.6554 or g.1267.peg.3388 or g.1267.peg.6221

106. 4-methyl-trans-pent-2-enoyl-ACPNAD+ oxidoreductase (A-specific)
   proton + Nicotinamide adenine dinucleotide - reduced + 4-methyl-trans-pent-2-enoyl-ACP → Nicotinamide adenine dinucleotide + 4-methyl-pentanoyl-ACP  (cytosol)
   Genes: g.1267.peg.4079

107. 6mthept2eACP[c][e]:nad[c]P+ oxidoreductase (A-specific)
   proton + Nicotinamide adenine dinucleotide phosphate - reduced + 6-methyl-trans-hept-2-enoyl-ACP → Nicotinamide adenine dinucleotide phosphate + 6-methyl-heptanoyl-ACP  (cytosol)
   Genes: g.1267.peg.1314 or g.1267.peg.6780 or g.1267.peg.2676 or g.1267.peg.5213

108. 6-methyl-heptanoyl-ACPmalonyl-[acyl-carrier-protein] C-acyltransferase (decarboxylating)
   proton + Malonyl-[acyl-carrier protein] + 6-methyl-heptanoyl-ACP → acyl carrier protein + carbon dioxide + 8-methyl-3-oxo-nonanoyl-ACP  (cytosol)
   Genes: (g.1267.peg.4356 or g.1267.peg.3456 or g.1267.peg.4761 or g.1267.peg.2043 or g.1267.peg.3989) and g.1267.peg.4895

109. 8-methyl-3-oxo-nonanoyl-ACPNADP+ oxidoreductase
   proton + Nicotinamide adenine dinucleotide phosphate - reduced + 8-methyl-3-oxo-nonanoyl-ACP ⇌ Nicotinamide adenine dinucleotide phosphate + 8-methyl-3-hydroxy-nonanoyl-ACP  (cytosol)
   Genes: g.1267.peg.1743 or g.1267.peg.4730 or g.1267.peg.6221 or g.1267.peg.599 or g.1267.peg.6554 or g.1267.peg.2991 or g.1267.peg.3388 or g.1267.peg.1735 or g.1267.peg.1872 or g.1267.peg.2650 or g.1267.peg.2619 or g.1267.peg.5703 or g.1267.peg.4939 or g.1267.peg.1009 or g.1267.peg.3049 or g.1267.peg.4285 or g.1267.peg.4172 or g.1267.peg.2246 or g.1267.peg.16 or g.1267.peg.2451 or g.1267.peg.3491 or g.1267.peg.3961 or g.1267.peg.3202 or g.1267.peg.6751 or g.1267.peg.4758 or g.1267.peg.4372 or g.1267.peg.5507

110. 6-methyl-trans-hept-2-enoyl-ACPNAD+ oxidoreductase (A-specific)
   proton + Nicotinamide adenine dinucleotide - reduced + 6-methyl-trans-hept-2-enoyl-ACP → Nicotinamide adenine dinucleotide + 6-methyl-heptanoyl-ACP  (cytosol)
   Genes: g.1267.peg.4079

111. 8mtnon2eACP[c][e]:nad[c]P+ oxidoreductase (A-specific)
   proton + Nicotinamide adenine dinucleotide phosphate - reduced + 8-methyl-trans-non-2-enoyl-ACP → Nicotinamide adenine dinucleotide phosphate + 8-methyl-nonanoyl-ACP  (cytosol)
   Genes: g.1267.peg.6780 or g.1267.peg.1314 or g.1267.peg.2676 or g.1267.peg.5213

112. 8-methyl-nonanoyl-ACPmalonyl-[acyl-carrier-protein] C-acyltransferase (decarboxylating)
   proton + Malonyl-[acyl-carrier protein] + 8-methyl-nonanoyl-ACP → acyl carrier protein + carbon dioxide + 10-methyl-3-oxo-undecanoyl-ACP  (cytosol)
   Genes: g.1267.peg.4895 and (g.1267.peg.3456 or g.1267.peg.4356 or g.1267.peg.2043 or g.1267.peg.4761 or g.1267.peg.3989)

113. 10-methyl-3-oxo-undecanoyl-ACPNADP+ oxidoreductase
   proton + Nicotinamide adenine dinucleotide phosphate - reduced + 10-methyl-3-oxo-undecanoyl-ACP ⇌ Nicotinamide adenine dinucleotide phosphate + 10-methyl-3-hydroxy-undecanoyl-ACP  (cytosol)
   Genes: g.1267.peg.3049 or g.1267.peg.1009 or g.1267.peg.4939 or g.1267.peg.5703 or g.1267.peg.2650 or g.1267.peg.1872 or g.1267.peg.2619 or g.1267.peg.1735 or g.1267.peg.4372 or g.1267.peg.5507 or g.1267.peg.4758 or g.1267.peg.6751 or g.1267.peg.3491 or g.1267.peg.2451 or g.1267.peg.3202 or g.1267.peg.3961 or g.1267.peg.16 or g.1267.peg.4172 or g.1267.peg.2246 or g.1267.peg.4285 or g.1267.peg.4730 or g.1267.peg.1743 or g.1267.peg.3388 or g.1267.peg.2991 or g.1267.peg.6554 or g.1267.peg.599 or g.1267.peg.6221

114. 8-methyl-trans-non-2-enoyl-ACPNAD+ oxidoreductase (A-specific)
   proton + Nicotinamide adenine dinucleotide - reduced + 8-methyl-trans-non-2-enoyl-ACP → Nicotinamide adenine dinucleotide + 8-methyl-nonanoyl-ACP  (cytosol)
   Genes: g.1267.peg.4079

115. 3-hydroxyacyl-CoA dehydratase (3-hydroxyisobutyryl-CoA), EC 4.2.1.17
   Water + 2-Methylprop-2-enoyl-CoA → (S)-3-Hydroxyisobutyryl-CoA  (cytosol)
   Genes: g.1267.peg.39 or (g.1267.peg.6346 or g.1267.peg.3977 or g.1267.peg.4328 or g.1267.peg.221 or g.1267.peg.2101 or g.1267.peg.382 or g.1267.peg.3652 or g.1267.peg.5210 or g.1267.peg.5177 or g.1267.peg.1573 or g.1267.peg.625 or g.1267.peg.6546 or g.1267.peg.6344 or g.1267.peg.3829 or g.1267.peg.6240 or g.1267.peg.1693 or g.1267.peg.4377 or g.1267.peg.32 or g.1267.peg.756)

116. 3-hydroxyacyl-CoA ((R)-3-hydroxybutanoyl-CoA)
   (R)-3-hydroxybutanoyl-CoA(4-) ⇌ Water + crotonoyl-CoA(4-)  (cytosol)
   Genes: g.1267.peg.2749

117. 3-hydroxyacyl-CoA dehydratase (3-hydroxybutanoyl-CoA), EC 4.2.1.150, 4.2.1.17, 4.2.1.55
   (S)-3-hydroxybutanoyl-CoA(4-) ⇌ Water + crotonoyl-CoA(4-)  (cytosol)
   Genes: g.1267.peg.6346 or g.1267.peg.3977 or g.1267.peg.4328 or g.1267.peg.221 or g.1267.peg.2101 or g.1267.peg.5210 or g.1267.peg.3652 or g.1267.peg.382 or g.1267.peg.5177 or g.1267.peg.1573 or g.1267.peg.625 or g.1267.peg.6546 or g.1267.peg.6344 or g.1267.peg.3829 or g.1267.peg.6240 or g.1267.peg.756 or g.1267.peg.1693 or g.1267.peg.4377 or g.1267.peg.32

118. 2-Methylprop-2-enoyl-CoA (2-Methylbut-2-enoyl-CoA)
   Water + 2-methylcrotonoyl-CoA(4-) ⇌ (2S,3S)-3-hydroxy-2-methylbutanoyl-CoA(4-)  (cytosol)
   Genes: g.1267.peg.221 or g.1267.peg.2101 or g.1267.peg.382 or g.1267.peg.3652 or g.1267.peg.5210 or g.1267.peg.6346 or g.1267.peg.3977 or g.1267.peg.4328 or g.1267.peg.6240 or g.1267.peg.32 or g.1267.peg.4377 or g.1267.peg.1693 or g.1267.peg.756 or g.1267.peg.5177 or g.1267.peg.1573 or g.1267.peg.625 or g.1267.peg.6546 or g.1267.peg.6344 or g.1267.peg.3829

119. 3-hydroxyacyl-CoA dehydrogenase (2-Methylacetoacetyl-CoA), EC 1.1.1.178, 1.1.1.35
   Nicotinamide adenine dinucleotide + (2S,3S)-3-hydroxy-2-methylbutanoyl-CoA(4-) ⇌ proton + Nicotinamide adenine dinucleotide - reduced + 2-methylacetoacetyl-CoA(4-)  (cytosol)
   Genes: (unknown gene and (g.1267.peg.4377 or g.1267.peg.32 or g.1267.peg.6434 or g.1267.peg.1693 or g.1267.peg.6072 or g.1267.peg.5210 or g.1267.peg.5777)) or (g.1267.peg.5777 or g.1267.peg.6072 or g.1267.peg.5210 or g.1267.peg.32 or g.1267.peg.4377 or g.1267.peg.6434 or g.1267.peg.1693)

120. 3-hydroxyacyl-CoA dehydrogenase (acetoacetyl-CoA), EC 1.1.1.35
   proton + Nicotinamide adenine dinucleotide - reduced + Acetoacetyl-CoA ⇌ Nicotinamide adenine dinucleotide + (S)-3-hydroxybutanoyl-CoA(4-)  (cytosol)
   Genes: ((g.1267.peg.5210 or g.1267.peg.6072 or g.1267.peg.5777 or g.1267.peg.4377 or g.1267.peg.6434 or g.1267.peg.32 or g.1267.peg.1693) and unknown gene) or (g.1267.peg.32 or g.1267.peg.4377 or g.1267.peg.6434 or g.1267.peg.1693 or g.1267.peg.6072 or g.1267.peg.5210 or g.1267.peg.5777)

121. 3-hydroxyacyl-CoA dehydrogenase (3-oxohexanoyl-CoA), EC 1.1.1.211, 1.1.1.35
   proton + Nicotinamide adenine dinucleotide - reduced + 3-Oxohexanoyl-CoA ⇌ Nicotinamide adenine dinucleotide + (S)-3-Hydroxyhexanoyl-CoA  (cytosol)
   Genes: (unknown gene and (g.1267.peg.4377 or g.1267.peg.32 or g.1267.peg.1693 or g.1267.peg.6434 or g.1267.peg.6072 or g.1267.peg.5210 or g.1267.peg.5777)) or (g.1267.peg.6072 or g.1267.peg.5210 or g.1267.peg.5777 or g.1267.peg.4377 or g.1267.peg.32 or g.1267.peg.1693 or g.1267.peg.6434)

122. 3-hydroxyacyl-CoA dehydrogenase (3-oxooctanoyl-CoA), EC 1.1.1.211, 1.1.1.35
   proton + Nicotinamide adenine dinucleotide - reduced + 3-Oxooctanoyl-CoA ⇌ Nicotinamide adenine dinucleotide + (S)-3-Hydroxyoctanoyl-CoA  (cytosol)
   Genes: ((g.1267.peg.4377 or g.1267.peg.1693 or g.1267.peg.32 or g.1267.peg.6434 or g.1267.peg.5210 or g.1267.peg.6072 or g.1267.peg.5777) and unknown gene) or (g.1267.peg.4377 or g.1267.peg.6434 or g.1267.peg.32 or g.1267.peg.1693 or g.1267.peg.5210 or g.1267.peg.6072 or g.1267.peg.5777)

123. 3-hydroxyacyl-CoA dehydratase (3-hydroxyoctanoyl-CoA), EC 4.2.1.17, 4.2.1.74
   (S)-3-Hydroxyoctanoyl-CoA ⇌ Water + trans-Oct-2-enoyl-CoA  (cytosol)
   Genes: g.1267.peg.221 or g.1267.peg.2101 or g.1267.peg.5210 or g.1267.peg.382 or g.1267.peg.3652 or g.1267.peg.6346 or g.1267.peg.3977 or g.1267.peg.4328 or g.1267.peg.6240 or g.1267.peg.756 or g.1267.peg.1693 or g.1267.peg.4377 or g.1267.peg.32 or g.1267.peg.5177 or g.1267.peg.1573 or g.1267.peg.625 or g.1267.peg.6546 or g.1267.peg.6344 or g.1267.peg.3829

124. 3-hydroxyacyl-CoA dehydrogenase (3-oxodecanoyl-CoA), EC 1.1.1.211, 1.1.1.35
   proton + Nicotinamide adenine dinucleotide - reduced + 3-Oxodecanoyl-CoA ⇌ Nicotinamide adenine dinucleotide + (S)-3-Hydroxydecanoyl-CoA  (cytosol)
   Genes: ((g.1267.peg.5777 or g.1267.peg.6072 or g.1267.peg.5210 or g.1267.peg.4377 or g.1267.peg.6434 or g.1267.peg.32 or g.1267.peg.1693) and unknown gene) or (g.1267.peg.5777 or g.1267.peg.5210 or g.1267.peg.6072 or g.1267.peg.6434 or g.1267.peg.4377 or g.1267.peg.32 or g.1267.peg.1693)

125. 3-hydroxyacyl-CoA dehydratase (3-hydroxydecanoyl-CoA), EC 4.2.1.17, 4.2.1.74
   (S)-3-Hydroxydecanoyl-CoA ⇌ Water + trans-Dec-2-enoyl-CoA  (cytosol)
   Genes: g.1267.peg.221 or g.1267.peg.2101 or g.1267.peg.382 or g.1267.peg.3652 or g.1267.peg.5210 or g.1267.peg.6346 or g.1267.peg.3977 or g.1267.peg.4328 or g.1267.peg.6240 or g.1267.peg.4377 or g.1267.peg.1693 or g.1267.peg.32 or g.1267.peg.756 or g.1267.peg.5177 or g.1267.peg.1573 or g.1267.peg.625 or g.1267.peg.6546 or g.1267.peg.6344 or g.1267.peg.3829

126. 3-hydroxyacyl-CoA dehydrogenase (3-oxododecanoyl-CoA), EC 1.1.1.211, 1.1.1.35
   proton + Nicotinamide adenine dinucleotide - reduced + 3-Oxododecanoyl-CoA ⇌ Nicotinamide adenine dinucleotide + (S)-3-Hydroxydodecanoyl-CoA  (cytosol)
   Genes: (unknown gene and (g.1267.peg.6072 or g.1267.peg.5210 or g.1267.peg.5777 or g.1267.peg.4377 or g.1267.peg.32 or g.1267.peg.1693 or g.1267.peg.6434)) or (g.1267.peg.4377 or g.1267.peg.6434 or g.1267.peg.32 or g.1267.peg.1693 or g.1267.peg.5210 or g.1267.peg.6072 or g.1267.peg.5777)

127. 3-hydroxyacyl-CoA dehydratase (3-hydroxydodecanoyl-CoA), EC 4.2.1.17, 4.2.1.74
   (S)-3-Hydroxydodecanoyl-CoA ⇌ Water + trans-Dodec-2-enoyl-CoA  (cytosol)
   Genes: g.1267.peg.2101 or g.1267.peg.221 or g.1267.peg.5210 or g.1267.peg.3652 or g.1267.peg.382 or g.1267.peg.6346 or g.1267.peg.4328 or g.1267.peg.3977 or g.1267.peg.6240 or g.1267.peg.756 or g.1267.peg.1693 or g.1267.peg.4377 or g.1267.peg.32 or g.1267.peg.1573 or g.1267.peg.5177 or g.1267.peg.3829 or g.1267.peg.6344 or g.1267.peg.6546 or g.1267.peg.625

128. 3-hydroxyacyl-CoA dehydrogenase (3-oxotetradecanoyl-CoA), EC 1.1.1.211, 1.1.1.35
   proton + Nicotinamide adenine dinucleotide - reduced + 3-Oxotetradecanoyl-CoA ⇌ Nicotinamide adenine dinucleotide + (S)-3-Hydroxytetradecanoyl-CoA  (cytosol)
   Genes: ((g.1267.peg.5777 or g.1267.peg.5210 or g.1267.peg.6072 or g.1267.peg.4377 or g.1267.peg.32 or g.1267.peg.6434 or g.1267.peg.1693) and unknown gene) or (g.1267.peg.4377 or g.1267.peg.32 or g.1267.peg.1693 or g.1267.peg.6434 or g.1267.peg.6072 or g.1267.peg.5210 or g.1267.peg.5777)

129. 3-hydroxyacyl-CoA dehydratase (3-hydroxytetradecanoyl-CoA), EC 4.2.1.17, 4.2.1.74
   (S)-3-Hydroxytetradecanoyl-CoA ⇌ Water + trans-Tetradec-2-enoyl-CoA  (cytosol)
   Genes: g.1267.peg.1573 or g.1267.peg.5177 or g.1267.peg.6546 or g.1267.peg.6344 or g.1267.peg.3829 or g.1267.peg.625 or g.1267.peg.6240 or g.1267.peg.1693 or g.1267.peg.4377 or g.1267.peg.32 or g.1267.peg.756 or g.1267.peg.6346 or g.1267.peg.4328 or g.1267.peg.3977 or g.1267.peg.2101 or g.1267.peg.221 or g.1267.peg.3652 or g.1267.peg.382 or g.1267.peg.5210

130. 3-hydroxyacyl-CoA dehydrogenase (3-oxohexadecanoyl-CoA), EC 1.1.1.211, 1.1.1.35
   proton + Nicotinamide adenine dinucleotide - reduced + 3-oxopalmitoyl-CoA(4-) ⇌ Nicotinamide adenine dinucleotide + (S)-3-Hydroxyhexadecanoyl-CoA  (cytosol)
   Genes: ((g.1267.peg.6072 or g.1267.peg.5210 or g.1267.peg.5777 or g.1267.peg.4377 or g.1267.peg.32 or g.1267.peg.1693 or g.1267.peg.6434) and unknown gene) or (g.1267.peg.32 or g.1267.peg.4377 or g.1267.peg.1693 or g.1267.peg.6434 or g.1267.peg.5777 or g.1267.peg.5210 or g.1267.peg.6072)

131. 3-hydroxyacyl-CoA dehydratase (3-hydroxyhexadecanoyl-CoA), EC 4.2.1.17, 4.2.1.74
   (S)-3-Hydroxyhexadecanoyl-CoA ⇌ Water + trans-Hexadec-2-enoyl-CoA  (cytosol)
   Genes: g.1267.peg.4328 or g.1267.peg.3977 or g.1267.peg.6346 or g.1267.peg.5210 or g.1267.peg.3652 or g.1267.peg.382 or g.1267.peg.2101 or g.1267.peg.221 or g.1267.peg.3829 or g.1267.peg.6546 or g.1267.peg.6344 or g.1267.peg.625 or g.1267.peg.1573 or g.1267.peg.5177 or g.1267.peg.756 or g.1267.peg.4377 or g.1267.peg.32 or g.1267.peg.1693 or g.1267.peg.6240

132. 3-hydroxyadipyl-CoA dehydrogenase (NADH), EC 1.1.1.157, 1.1.1.35
   Nicotinamide adenine dinucleotide + (3S)-3-Hydroxyadipyl-CoA → proton + Nicotinamide adenine dinucleotide - reduced + 3-Oxoadipyl-CoA  (cytosol)
   Genes: ((g.1267.peg.6072 or g.1267.peg.5210 or g.1267.peg.5777 or g.1267.peg.4377 or g.1267.peg.6434 or g.1267.peg.32 or g.1267.peg.1693) and unknown gene) or (g.1267.peg.1693 or g.1267.peg.4377 or g.1267.peg.32 or g.1267.peg.6434 or g.1267.peg.5210 or g.1267.peg.6072 or g.1267.peg.5777)

133. beta-ketoacyl-ACP synthase, EC 2.3.1.-, 2.3.1.179, 2.3.1.180
   proton + Malonyl-[acyl-carrier protein] + Acetyl-ACP → acyl carrier protein + carbon dioxide + Acetoacetyl-ACP  (cytosol)
   Genes: ((g.1267.peg.3989 or g.1267.peg.4761 or g.1267.peg.2043 or g.1267.peg.4356 or g.1267.peg.3456) and g.1267.peg.4895) or g.1267.peg.3734

134. 3-oxoacyl-[acyl-carrier-protein] reductase (n-C4:0), EC 1.1.1.100
   proton + Nicotinamide adenine dinucleotide phosphate - reduced + Acetoacetyl-ACP ⇌ Nicotinamide adenine dinucleotide phosphate + (3R)-3-Hydroxyacyl-[acyl-carrier protein]  (cytosol)
   Genes: g.1267.peg.1743 or g.1267.peg.4730 or g.1267.peg.599 or g.1267.peg.2991 or g.1267.peg.6554 or g.1267.peg.3388 or g.1267.peg.6221 or g.1267.peg.5703 or g.1267.peg.4939 or g.1267.peg.1009 or g.1267.peg.3049 or g.1267.peg.1735 or g.1267.peg.1872 or g.1267.peg.2619 or g.1267.peg.2650 or g.1267.peg.6751 or g.1267.peg.4758 or g.1267.peg.5507 or g.1267.peg.4372 or g.1267.peg.4285 or g.1267.peg.4172 or g.1267.peg.2246 or g.1267.peg.16 or g.1267.peg.3491 or g.1267.peg.2451 or g.1267.peg.3961 or g.1267.peg.3202

135. 3-hydroxyacyl-[acyl-carrier-protein] dehydratase (n-C4:0), EC 4.2.1.58
   (3R)-3-Hydroxyacyl-[acyl-carrier protein] → Water + But-2-enoyl-[acyl-carrier protein]  (cytosol)

136. enoyl-[acyl-carrier-protein] reductase (NADH) (n-C4:0), EC 2.3.1.-
   proton + Nicotinamide adenine dinucleotide - reduced + But-2-enoyl-[acyl-carrier protein] → Nicotinamide adenine dinucleotide + Butyryl-ACP (n-C4:0ACP)  (cytosol)
   Genes: g.1267.peg.4079

137. 3-oxoacyl-[acyl-carrier-protein] synthase (n-C6:0), EC 2.3.1.86
   proton + Malonyl-[acyl-carrier protein] + Butyryl-ACP (n-C4:0ACP) → acyl carrier protein + carbon dioxide + 3-Oxohexanoyl-[acyl-carrier protein]  (cytosol)
   Genes: (g.1267.peg.4895 and (g.1267.peg.3456 or g.1267.peg.4356 or g.1267.peg.3989 or g.1267.peg.2043 or g.1267.peg.4761)) or g.1267.peg.3734

138. 3-oxoacyl-[acyl-carrier-protein] reductase (n-C6:0), EC 1.1.1.100, 2.3.1.-, 2.3.1.85
   proton + Nicotinamide adenine dinucleotide phosphate - reduced + 3-Oxohexanoyl-[acyl-carrier protein] ⇌ Nicotinamide adenine dinucleotide phosphate + (R)-3-Hydroxyhexanoyl-[acyl-carrier protein]  (cytosol)
   Genes: g.1267.peg.3049 or g.1267.peg.4939 or g.1267.peg.5703 or g.1267.peg.1009 or g.1267.peg.1735 or g.1267.peg.2619 or g.1267.peg.1872 or g.1267.peg.2650 or g.1267.peg.4758 or g.1267.peg.5507 or g.1267.peg.4372 or g.1267.peg.6751 or g.1267.peg.16 or g.1267.peg.2451 or g.1267.peg.3491 or g.1267.peg.3961 or g.1267.peg.3202 or g.1267.peg.4285 or g.1267.peg.2246 or g.1267.peg.4172 or g.1267.peg.4730 or g.1267.peg.1743 or g.1267.peg.6554 or g.1267.peg.2991 or g.1267.peg.3388 or g.1267.peg.599 or g.1267.peg.6221

139. 3-hydroxyacyl-[acyl-carrier-protein] dehydratase (n-C6:0), EC 2.3.1.-, 2.3.1.85, 2.3.1.86
   (R)-3-Hydroxyhexanoyl-[acyl-carrier protein] → Water + trans-Hex-2-enoyl-[acyl-carrier protein]  (cytosol)

140. enoyl-[acyl-carrier-protein] reductase (NADH) (n-C6:0), EC 2.3.1.-
   proton + Nicotinamide adenine dinucleotide - reduced + trans-Hex-2-enoyl-[acyl-carrier protein] → Nicotinamide adenine dinucleotide + Hexanoyl-ACP (n-C6:0ACP)  (cytosol)
   Genes: g.1267.peg.4079

141. 3-oxoacyl-[acyl-carrier-protein] synthase (n-C8:0), EC 2.3.1.86
   proton + Malonyl-[acyl-carrier protein] + Hexanoyl-ACP (n-C6:0ACP) → acyl carrier protein + carbon dioxide + 3-Oxooctanoyl-[acyl-carrier protein]  (cytosol)
   Genes: ((g.1267.peg.2043 or g.1267.peg.4761 or g.1267.peg.3989 or g.1267.peg.4356 or g.1267.peg.3456) and g.1267.peg.4895) or g.1267.peg.3734

142. 3-oxoacyl-[acyl-carrier-protein] reductase (n-C8:0), EC 1.1.1.100, 2.3.1.-, 2.3.1.85
   proton + Nicotinamide adenine dinucleotide phosphate - reduced + 3-Oxooctanoyl-[acyl-carrier protein] ⇌ Nicotinamide adenine dinucleotide phosphate + (R)-3-Hydroxyoctanoyl-[acyl-carrier protein]  (cytosol)
   Genes: g.1267.peg.4285 or g.1267.peg.4172 or g.1267.peg.2246 or g.1267.peg.16 or g.1267.peg.2451 or g.1267.peg.3491 or g.1267.peg.3961 or g.1267.peg.3202 or g.1267.peg.6751 or g.1267.peg.4758 or g.1267.peg.4372 or g.1267.peg.5507 or g.1267.peg.1735 or g.1267.peg.2650 or g.1267.peg.1872 or g.1267.peg.2619 or g.1267.peg.5703 or g.1267.peg.4939 or g.1267.peg.1009 or g.1267.peg.3049 or g.1267.peg.6221 or g.1267.peg.599 or g.1267.peg.2991 or g.1267.peg.6554 or g.1267.peg.3388 or g.1267.peg.1743 or g.1267.peg.4730

143. 3-hydroxyacyl-[acyl-carrier-protein] dehydratase (n-C8:0), EC 2.3.1.-, 2.3.1.85, 2.3.1.86
   (R)-3-Hydroxyoctanoyl-[acyl-carrier protein] → Water + trans-Oct-2-enoyl-[acyl-carrier protein]  (cytosol)

144. enoyl-[acyl-carrier-protein] reductase (NADH) (n-C8:0), EC 2.3.1.-
   proton + Nicotinamide adenine dinucleotide - reduced + trans-Oct-2-enoyl-[acyl-carrier protein] → Nicotinamide adenine dinucleotide + Octanoyl-ACP (n-C8:0ACP)  (cytosol)
   Genes: g.1267.peg.4079

145. 3-oxoacyl-[acyl-carrier-protein] synthase (n-C10:0), EC 2.3.1.86
   proton + Malonyl-[acyl-carrier protein] + Octanoyl-ACP (n-C8:0ACP) → acyl carrier protein + carbon dioxide + 3-Oxodecanoyl-[acyl-carrier protein]  (cytosol)
   Genes: (g.1267.peg.4895 and (g.1267.peg.4356 or g.1267.peg.3456 or g.1267.peg.2043 or g.1267.peg.4761 or g.1267.peg.3989)) or g.1267.peg.3734

146. 3-oxoacyl-[acyl-carrier-protein] reductase (n-C10:0), EC 1.1.1.100, 2.3.1.-, 2.3.1.85
   proton + Nicotinamide adenine dinucleotide phosphate - reduced + 3-Oxodecanoyl-[acyl-carrier protein] ⇌ Nicotinamide adenine dinucleotide phosphate + (R)-3-Hydroxydecanoyl-[acyl-carrier protein]  (cytosol)
   Genes: g.1267.peg.3491 or g.1267.peg.2451 or g.1267.peg.3202 or g.1267.peg.3961 or g.1267.peg.16 or g.1267.peg.2246 or g.1267.peg.4172 or g.1267.peg.4285 or g.1267.peg.4372 or g.1267.peg.5507 or g.1267.peg.4758 or g.1267.peg.6751 or g.1267.peg.1872 or g.1267.peg.2619 or g.1267.peg.2650 or g.1267.peg.1735 or g.1267.peg.3049 or g.1267.peg.1009 or g.1267.peg.5703 or g.1267.peg.4939 or g.1267.peg.6221 or g.1267.peg.3388 or g.1267.peg.6554 or g.1267.peg.2991 or g.1267.peg.599 or g.1267.peg.4730 or g.1267.peg.1743

147. 3-hydroxyacyl-[acyl-carrier-protein] dehydratase (n-C10:0), EC 2.3.1.-, 2.3.1.85, 2.3.1.86
   (R)-3-Hydroxydecanoyl-[acyl-carrier protein] → Water + trans-Dec-2-enoyl-[acyl-carrier protein]  (cytosol)

148. enoyl-[acyl-carrier-protein] reductase (NADH) (n-C10:0), EC 2.3.1.-
   proton + Nicotinamide adenine dinucleotide - reduced + trans-Dec-2-enoyl-[acyl-carrier protein] → Nicotinamide adenine dinucleotide + Decanoyl-ACP (n-C10:0ACP)  (cytosol)
   Genes: g.1267.peg.4079

149. 3-oxoacyl-[acyl-carrier-protein] synthase (n-C12:0), EC 2.3.1.86
   proton + Malonyl-[acyl-carrier protein] + Decanoyl-ACP (n-C10:0ACP) → acyl carrier protein + carbon dioxide + 3-Oxododecanoyl-[acyl-carrier protein]  (cytosol)
   Genes: (g.1267.peg.4895 and (g.1267.peg.3456 or g.1267.peg.4356 or g.1267.peg.4761 or g.1267.peg.2043 or g.1267.peg.3989)) or g.1267.peg.3734

150. 3-oxoacyl-[acyl-carrier-protein] reductase (n-C12:0), EC 1.1.1.100, 2.3.1.-, 2.3.1.85
   proton + Nicotinamide adenine dinucleotide phosphate - reduced + 3-Oxododecanoyl-[acyl-carrier protein] ⇌ Nicotinamide adenine dinucleotide phosphate + (R)-3-Hydroxydodecanoyl-[acyl-carrier protein]  (cytosol)
   Genes: g.1267.peg.4758 or g.1267.peg.5507 or g.1267.peg.4372 or g.1267.peg.6751 or g.1267.peg.16 or g.1267.peg.3202 or g.1267.peg.2451 or g.1267.peg.3491 or g.1267.peg.3961 or g.1267.peg.4285 or g.1267.peg.4172 or g.1267.peg.2246 or g.1267.peg.3049 or g.1267.peg.5703 or g.1267.peg.4939 or g.1267.peg.1009 or g.1267.peg.1735 or g.1267.peg.1872 or g.1267.peg.2619 or g.1267.peg.2650 or g.1267.peg.2991 or g.1267.peg.6554 or g.1267.peg.3388 or g.1267.peg.599 or g.1267.peg.6221 or g.1267.peg.4730 or g.1267.peg.1743

151. 3-hydroxyacyl-[acyl-carrier-protein] dehydratase (n-C12:0), EC 2.3.1.-, 2.3.1.85, 2.3.1.86
   (R)-3-Hydroxydodecanoyl-[acyl-carrier protein] → Water + trans-Dodec-2-enoyl-[acyl-carrier protein]  (cytosol)

152. enoyl-[acyl-carrier-protein] reductase (NADH) (n-C12:0), EC 2.3.1.-
   proton + Nicotinamide adenine dinucleotide - reduced + trans-Dodec-2-enoyl-[acyl-carrier protein] → Nicotinamide adenine dinucleotide + Dodecanoyl-ACP (n-C12:0ACP)  (cytosol)
   Genes: g.1267.peg.4079

153. enoyl-[acyl-carrier-protein] reductase (NADPH) (n-C12:0), EC 2.3.1.86
   proton + Nicotinamide adenine dinucleotide phosphate - reduced + trans-Dodec-2-enoyl-[acyl-carrier protein] → Nicotinamide adenine dinucleotide phosphate + Dodecanoyl-ACP (n-C12:0ACP)  (cytosol)
   Genes: g.1267.peg.6780 or g.1267.peg.1314 or g.1267.peg.5213 or g.1267.peg.2676

154. enoyl-[acyl-carrier-protein] reductase (NADPH) (n-C10:0), EC 2.3.1.86
   proton + Nicotinamide adenine dinucleotide phosphate - reduced + trans-Dec-2-enoyl-[acyl-carrier protein] → Nicotinamide adenine dinucleotide phosphate + Decanoyl-ACP (n-C10:0ACP)  (cytosol)
   Genes: g.1267.peg.5213 or g.1267.peg.2676 or g.1267.peg.1314 or g.1267.peg.6780

155. enoyl-[acyl-carrier-protein] reductase (NADPH) (n-C8:0), EC 2.3.1.86
   proton + Nicotinamide adenine dinucleotide phosphate - reduced + trans-Oct-2-enoyl-[acyl-carrier protein] → Nicotinamide adenine dinucleotide phosphate + Octanoyl-ACP (n-C8:0ACP)  (cytosol)
   Genes: g.1267.peg.5213 or g.1267.peg.2676 or g.1267.peg.6780 or g.1267.peg.1314

156. enoyl-[acyl-carrier-protein] reductase (NADPH) (n-C6:0), EC 2.3.1.86
   proton + Nicotinamide adenine dinucleotide phosphate - reduced + trans-Hex-2-enoyl-[acyl-carrier protein] → Nicotinamide adenine dinucleotide phosphate + Hexanoyl-ACP (n-C6:0ACP)  (cytosol)
   Genes: g.1267.peg.6780 or g.1267.peg.1314 or g.1267.peg.2676 or g.1267.peg.5213

157. enoyl-[acyl-carrier-protein] reductase (NADPH) (n-C4:0), EC 2.3.1.86
   proton + Nicotinamide adenine dinucleotide phosphate - reduced + But-2-enoyl-[acyl-carrier protein] → Nicotinamide adenine dinucleotide phosphate + Butyryl-ACP (n-C4:0ACP)  (cytosol)
   Genes: g.1267.peg.1314 or g.1267.peg.6780 or g.1267.peg.5213 or g.1267.peg.2676

158. RE0577
   Water + arachidyl coenzyme A ⇌ proton + Coenzyme A + arachidate  (cytosol)
   Genes: g.1267.peg.5321

Subsystem: Fatty acid synthesis